AGORA2 Mycobacterium abscessus M152: Glycine, serine, alanine, and threonine metabolism
Organism: Mycobacterium abscessus M152
18 reactions and 27 genes.
Reactions are grouped by the subsystem they have in other AGORA2 strains.

1. Aminoacetone:Oxygen Oxidoreductase (Deaminating) (Flavin-Containing) (AACTOOR), EC 1.4.3.21, 1.4.3.4, 1.4.3.6
   ammonioacetone + H2O + O2 → Hydrogen peroxide + methylglyoxal + Ammonium  (cytoplasm)
   Genes: Y1I_RS0111250
   Rhea 28189; KEGG R02529; MetaNetX MNXR95149

2. aspartate kinase, irreversible (ASPKi)
   L-aspartate + ATP → 4-Phospho-L-aspartate + ADP  (cytoplasm)
   Genes: 1176125.3.287.peg

3. aspartate-semialdehyde dehydrogenase (ASAD), EC 1.2.1.11
   L-Aspartate 4-semialdehyde + NADP+ + phosphate ⇌ 4-Phospho-L-aspartate + H+ + NADPH  (cytoplasm)
   Genes: 1176125.3.286_2.peg
   MetaNetX MNXR832

4. Choline sulfate sulfohydrolase (CHOLSH), EC 3.1.6.6
   Choline sulfate + H2O → Choline + H+ + sulfate  (cytoplasm)
   Genes: Y1I_RS0120675
   MetaNetX MNXR1156

5. choline dehydrogenase (CHOLD), EC 1.1.1.-, 1.1.1.1
   Choline + NAD+ → betaine aldehyde + H+ + NADH  (cytoplasm)
   Genes: Y1I_RS0116300 or Y1I_RS0101895 or Y1I_RS0108975
   Rhea 33054; KEGG R08557; MetaNetX MNXR96697

6. homoserine dehydrogenase (NADH) (HSDx), EC 1.1.1.3
   L-homoserine + NAD+ ⇌ L-Aspartate 4-semialdehyde + H+ + NADH  (cytoplasm)
   Genes: 1176125.3.2831.peg
   MetaNetX MNXR3044

7. homoserine dehydrogenase (NADPH) (HSDy), EC 1.1.1.3
   L-homoserine + NADP+ ⇌ L-Aspartate 4-semialdehyde + H+ + NADPH  (cytoplasm)
   Genes: 1176125.3.2831.peg
   MetaNetX MNXR3045

8. homoserine kinase (HSK), EC 2.7.1.39
   ATP + L-homoserine → ADP + H+ + O-phosphonato-L-homoserine(2-)  (cytoplasm)
   Genes: 1176125.3.2829_6.peg
   Rhea 13988; KEGG R01771; MetaNetX MNXR100737

9. Threonine Synthase (THRS), EC 4.2.3.1
   H2O + O-phosphonato-L-homoserine(2-) → phosphate + L-threonine  (cytoplasm)
   Genes: 1176125.3.2830.peg
   KEGG R01466; MetaNetX MNXR104846

10. L-Threonine Deaminase (THRD_L), EC 4.3.1.19
   L-threonine → 2-Oxobutanoate + Ammonium  (cytoplasm)
   Genes: 1176125.3.3061_1.peg or 1176125.3.3548_1.peg
   KEGG R00996; MetaNetX MNXR104714

11. 3-Phospho-D-glycerateNAD+ 2-oxidoreductase (PGCDr), EC 1.1.1.95
   3-Phospho-D-glycerate + NAD+ ⇌ 3-phosphonatooxypyruvate(3-) + H+ + NADH  (cytoplasm)
   Genes: 1176125.3.1351.peg or 1176125.3.4171.peg or 1176125.3.4211.peg
   MetaNetX MNXR4184

12. Phosphoserine Transaminase (PSERT), EC 2.6.1.52
   3-phosphonatooxypyruvate(3-) + L-glutamate → 2-Oxoglutarate + O-Phospho-L-serine  (cytoplasm)
   Genes: 1176125.3.3184_2.peg
   Rhea 14332; KEGG R04173; MetaNetX MNXR103225

13. Phosphoserine Phosphatase (L-Serine) (PSP_L), EC 3.1.3.3
   H2O + O-Phospho-L-serine → phosphate + L-serine  (cytoplasm)
   Genes: 1176125.3.1431_4.peg or 1176125.3.196_4.peg or 1176125.3.4365_4.peg or 1176125.3.4826_4.peg
   Rhea 21211; KEGG R00582; MetaNetX MNXR103260

14. Glycine Hydroxymethyltransferase, Reversible (GHMT2r), EC 2.1.2.1
   L-serine + 5,6,7,8-Tetrahydrofolate ⇌ Glycine + H2O + 5,10-Methylenetetrahydrofolate  (cytoplasm)
   Genes: 1176125.3.3024.peg
   Rhea 15484; KEGG R00945; MetaNetX MNXR100142

15. glycine-cleavage complex (GCCa), EC 1.4.4.2
   Glycine + H+ + Lipoylprotein → S-Aminomethyldihydrolipoylprotein + CO2  (cytoplasm)
   Genes: Y1I_RS0119000
   MetaNetX MNXR55549

16. glycine cleavage complex (GCCb), EC 2.1.2.10
   S-Aminomethyldihydrolipoylprotein + 5,6,7,8-Tetrahydrofolate → Dihydrolipolprotein + 5,10-Methylenetetrahydrofolate + Ammonium  (cytoplasm)
   Genes: Y1I_RS0118975 and Y1I_RS0103415
   MetaNetX MNXR82977

17. glycine-cleavage complex (GCCc), EC 1.8.1.4
   Dihydrolipolprotein + NAD+ → H+ + Lipoylprotein + NADH  (cytoplasm)
   Genes: Y1I_RS0108085 or Y1I_RS0110865 or (Y1I_RS0118975 and Y1I_RS0119000) or (unknown gene and Y1I_RS0118975 and unknown gene)
   MetaNetX MNXR2572

18. sarcosine oxidase (SARCOX), EC 1.5.3.1
   H2O + O2 + Sarcosine → formaldehyde + Glycine + Hydrogen peroxide  (cytoplasm)
   Genes: Y1I_RS0112675 and unknown gene
   MetaNetX MNXR4772